bin_016 (David-Lee86/min-com-choc): heterolactic fermentation
Organism: an organism or community that the file does not name
18 reactions and 25 genes.

reaction | equation | compartment | EC | gene rule | PMID
beta-D-Glucose 6-phosphate ketol-isomerase | α-D-glucose 6-phosphate <-> β-D-fructofuranose 6-phosphate | cytosol | - | bin_016_contig1_55235_56584_- | -
ATP:D-glucose 6-phosphotransferase | D-glucopyranose + ATP -> D-glucopyranose 6-phosphate + ADP + H+ | cytosol | - | bin_016_contig37_10327_10557_- | -
D-Glucose-6-phosphate:NADP+ 1-oxoreductase | D-glucopyranose 6-phosphate + NADP+ -> 6-phospho D-glucono-1,5-lactone + NADPH + H+ | cytosol | - | - | -
6-Phospho-D-glucono-1,5-lactone lactonohydrolase | 6-phospho D-glucono-1,5-lactone + H2O -> H+ + D-gluconate 6-phosphate | cytosol | - | (bin_016_contig56_22460_23179_-) or (bin_016_contig43_11930_12874_-) | -
phosphogluconate dehydrogenase [NAD(P)+-dependent, decarboxylating] | D-gluconate 6-phosphate + NAD(P)+ -> D-ribulose 5-phosphate + CO2 + NAD(P)H | cytosol | - | - | -
D-Ribulose-5-phosphate 3-epimerase | D-ribulose 5-phosphate <-> D-xylulose 5-phosphate | cytosol | - | bin_016_contig22_11569_12222_- | -
D-Xylulose 5-phosphate D-glyceraldehyde-3-phosphate-lyase | phosphate + D-xylulose 5-phosphate -> H2O + D-glyceraldehyde 3-phosphate + acetyl phosphate | cytosol | - | - | -
Acetyl-CoA:orthophosphate acetyltransferase | acetyl phosphate + CoA -> phosphate + acetyl-CoA | cytosol | - | bin_016_contig1_81278_82255_- | -
acetaldehyde:NAD+ oxidoreductase (CoA-acetylating) | acetyl-CoA + NADH + H+ -> acetaldehyde + CoA + NAD+ | cytosol | - | - | -
Ethanol:NAD+ oxidoreductase | ethanol + NAD+ <-> acetaldehyde + NADH + H+ | cytosol | - | bin_016_contig55_24941_25957_+ | -
D-Glyceraldehyde-3-phosphate:NAD+ oxidoreductase(phosphorylating) | D-glyceraldehyde 3-phosphate + phosphate + NAD+ <-> H+ + 3-phospho-D-glyceroyl phosphate + NADH | cytosol | - | (bin_016_contig1_92961_93419_-) or (bin_016_contig53_26396_27406_+) or (bin_016_contig1_93783_93929_-) | -
ATP:3-phospho-D-glycerate 1-phosphotransferase | 3-phospho-D-glycerate + ATP <-> 3-phospho-D-glyceroyl phosphate + ADP | cytosol | - | (bin_016_contig1_92639_92875_-) or (bin_016_contig1_91668_92300_-) or (bin_016_contig1_92245_92610_-) | -
ATP:D-fructose 6-phosphotransferase | β-D-fructofuranose + ATP -> H+ + β-D-fructofuranose 6-phosphate + ADP | cytosol | - | bin_016_contig56_41771_42643_+ | -
(S)-Lactate:NAD+ oxidoreductase | (S)-lactate + NAD+ <-> pyruvate + NADH + H+ | cytosol | - | (bin_016_contig1_95838_96764_-) or (bin_016_contig42_19730_20689_+) or (bin_016_contig33_66404_67324_-) | -
(R)-Lactate:NAD+ oxidoreductase | (R)-lactate + NAD+ <-> pyruvate + NADH + H+ | cytosol | - | (bin_016_contig40_36974_37495_-) or (bin_016_contig40_36499_36954_-) | -
2-Phospho-D-glycerate 2,3-phosphomutase | 2-phospho-D-glycerate <-> 3-phospho-D-glycerate | cytosol | - | bin_016_contig53_48800_49465_+ | -
2-Phospho-D-glycerate hydro-lyase | 2-phospho-D-glycerate <-> phosphoenolpyruvate + H2O | cytosol | - | (bin_016_contig1_89328_89603_-) or (bin_016_contig1_89629_90609_-) | -
ATP:pyruvate O2-phosphotransferase | H+ + phosphoenolpyruvate + ADP -> pyruvate + ATP | cytosol | - | (bin_016_contig38_2010_2501_+) or (bin_016_contig38_1355_1747_+) or (bin_016_contig38_1075_1317_+) | -